AGORA2 Enterococcus faecium 504: Pyrimidine catabolism
Organism: Enterococcus faecium 504
11 reactions and 13 genes.

reaction | equation | compartment | EC | gene rule | PMID
2DOHMC5DPT: ATP:2-deoxy-5-hydroxymethylcytidine-5-diphosphate phosphotransferase | 2-Deoxy-5-hydroxymethylcytidine-5-diphosphate + ATP <=> 2-Deoxy-5-hydroxymethylcytidine-5-triphosphate + ADP | cytosol | - | WP_002317955.1 | -
DCMPDAi: dCMP deaminase irreversible | dCMP + Water + proton => dUMP + Ammonium | cytosol | - | HMPREF1347_RS03700 | -
DCTPAH: dCTP aminohydrolase (dUMP-forming) | dCTP + 2 Water => dUMP + Ammonium + Diphosphate | cytosol | - | WP_002298572.1 or HMPREF1347_RS10660 | -
DCYTD: Deoxycytidine Deaminase | Deoxycytidine + Water + proton => Deoxyuridine + Ammonium | cytosol | 3.5.4.5 | (WP_002298572.1 or HMPREF1347_RS10660) or HMPREF1347_RS12525 | -
DHORDnad: NAD dependent dihydoorotic acid dehydrogenase | (S)-dihydroorotate + Nicotinamide adenine dinucleotide => proton + Nicotinamide adenine dinucleotide - reduced + Orotate | cytosol | - | 1134805.3.1629_11.peg or 1134805.3.1630_10.peg | -
DHPM1: Dihydropyrimidinase (5, 6-Dihydrouracil) | 5,6-dihydrouracil + Water => N-carbamoyl-beta-alaninate + proton | cytosol | 3.5.2.2 | HMPREF1347_RS12885 | -
DHPM2: Dihydropyrimidinase (Dihydrothymine) | 5,6-dihydrothymine + Water => 3-Ureidoisobutyrate + proton | cytosol | 3.5.2.2 | HMPREF1347_RS12885 | -
DUTPDP: DUTP Diphosphatase | dUTP + Water => dUMP + proton + Diphosphate | cytosol | 3.6.1.-, 3.6.1.23, 3.6.1.9 | HMPREF1347_RS14765 or (HMPREF1347_RS03665 or WP_002298973.1) | -
CYTD: Cytidine Deaminase | Cytidine + Water + proton => Ammonium + Uridine | cytosol | 3.5.4.5 | (HMPREF1347_RS10660 or WP_002298572.1) or HMPREF1347_RS12525 | -
PYNP2r: Pyrimidine-Nucleoside Phosphorylase (Uracil) | hydrogenphosphate + Uridine <=> alpha-D-Ribose 1-phosphate + uracil | cytosol | 2.4.2.2, 2.4.2.3 | WP_002298573.1 or HMPREF1347_RS10670 | -
PYNP1r: pyrimidine nucleoside phosphorylase cytosine | cytosine + alpha-D-Ribose 1-phosphate <=> Cytidine + hydrogenphosphate | cytosol | 2.4.2.2 | HMPREF1347_RS10670 or WP_002298573.1 | -